modelKMX_HSA (edkerk/pcSecYeastSpecies): Reactions with no subsystem (part 73 of 112)
Organism: an organism or community that the file does not name
17131 reactions and 738 genes.

- 1017 ATP + 2034 H2O + 1017 GTP + 39 Val-tRNA(Val) + 42 Ile-tRNA(Ile) + 37 Leu-tRNA(Leu) + 4 Trp-tRNA(Trp) + 7 Met-tRNA(Met) + 3 Cys-tRNA(Cys) + 3 His-tRNA(His) + 17 Tyr-tRNA(Tyr) + 49 Ala-tRNA(Ala) + 28 Asn-tRNA(Asn) + 14 Gln-tRNA(Gln) + 43 Gly-tRNA(Gly) + 37 Lys-tRNA(Lys) + 22 Phe-tRNA(Phe) + 21 Pro-tRNA(Pro) + 33 Ser-tRNA(Ser) + 31 Thr-tRNA(Thr) + 23 Asp-tRNA(Asp) + 17 s_0428 + 38 s_0748 → 2034 H+ + 1017 ADP + 2034 phosphate + 1017 GDP + 39 tRNA(Val), cytoplasmic + 42 tRNA(Ile), cytoplasmic + 37 tRNA(Leu), cytoplasmic + 4 tRNA(Trp), cytoplasmic + 7 tRNA(Met), cytoplasmic + 3 tRNA(Cys), cytoplasmic + 3 tRNA(His), cytoplasmic + 17 tRNA(Tyr), cytoplasmic + 49 tRNA(Ala), cytoplasmic + 28 tRNA(Asn), cytoplasmic + 14 tRNA(Gln), cytoplasmic + 43 tRNA(Gly), cytoplasmic + 37 tRNA(Lys), cytoplasmic + 22 tRNA(Phe), cytoplasmic + 21 tRNA(Pro), cytoplasmic + 33 tRNA(Ser), cytoplasmic + 31 tRNA(Thr), cytoplasmic + 23 tRNA(Asp), cytoplasmic + KLMA 10742 peptide + 17 s_1583 + 38 s_1591 in the cytoplasm. r_KLMA_10742_peptide_translation, no gene assigned.
- 713 ATP + 1426 H2O + 713 GTP + 23 Val-tRNA(Val) + 16 Ile-tRNA(Ile) + 44 Leu-tRNA(Leu) + 4 Trp-tRNA(Trp) + 5 Met-tRNA(Met) + 10 Cys-tRNA(Cys) + 8 His-tRNA(His) + 15 Tyr-tRNA(Tyr) + 23 Ala-tRNA(Ala) + 18 Asn-tRNA(Asn) + 13 Gln-tRNA(Gln) + 16 Gly-tRNA(Gly) + 26 Lys-tRNA(Lys) + 16 Phe-tRNA(Phe) + 16 Pro-tRNA(Pro) + 25 Ser-tRNA(Ser) + 15 Thr-tRNA(Thr) + 19 Asp-tRNA(Asp) + 11 s_0428 + 33 s_0748 → 1426 H+ + 713 ADP + 1426 phosphate + 713 GDP + 23 tRNA(Val), cytoplasmic + 16 tRNA(Ile), cytoplasmic + 44 tRNA(Leu), cytoplasmic + 4 tRNA(Trp), cytoplasmic + 5 tRNA(Met), cytoplasmic + 10 tRNA(Cys), cytoplasmic + 8 tRNA(His), cytoplasmic + 15 tRNA(Tyr), cytoplasmic + 23 tRNA(Ala), cytoplasmic + 18 tRNA(Asn), cytoplasmic + 13 tRNA(Gln), cytoplasmic + 16 tRNA(Gly), cytoplasmic + 26 tRNA(Lys), cytoplasmic + 16 tRNA(Phe), cytoplasmic + 16 tRNA(Pro), cytoplasmic + 25 tRNA(Ser), cytoplasmic + 15 tRNA(Thr), cytoplasmic + 19 tRNA(Asp), cytoplasmic + KLMA 10747 peptide + 11 s_1583 + 33 s_1591 in the cytoplasm. r_KLMA_10747_peptide_translation, no gene assigned.
- 625 ATP + 1250 H2O + 625 GTP + 15 Val-tRNA(Val) + 27 Ile-tRNA(Ile) + 39 Leu-tRNA(Leu) + 2 Trp-tRNA(Trp) + 6 Met-tRNA(Met) + 2 Cys-tRNA(Cys) + 6 His-tRNA(His) + 13 Tyr-tRNA(Tyr) + 22 Ala-tRNA(Ala) + 14 Asn-tRNA(Asn) + 12 Gln-tRNA(Gln) + 15 Gly-tRNA(Gly) + 24 Lys-tRNA(Lys) + 12 Phe-tRNA(Phe) + 10 Pro-tRNA(Pro) + 23 Ser-tRNA(Ser) + 14 Thr-tRNA(Thr) + 24 Asp-tRNA(Asp) + 11 s_0428 + 21 s_0748 → 1250 H+ + 625 ADP + 1250 phosphate + 625 GDP + 15 tRNA(Val), cytoplasmic + 27 tRNA(Ile), cytoplasmic + 39 tRNA(Leu), cytoplasmic + 2 tRNA(Trp), cytoplasmic + 6 tRNA(Met), cytoplasmic + 2 tRNA(Cys), cytoplasmic + 6 tRNA(His), cytoplasmic + 13 tRNA(Tyr), cytoplasmic + 22 tRNA(Ala), cytoplasmic + 14 tRNA(Asn), cytoplasmic + 12 tRNA(Gln), cytoplasmic + 15 tRNA(Gly), cytoplasmic + 24 tRNA(Lys), cytoplasmic + 12 tRNA(Phe), cytoplasmic + 10 tRNA(Pro), cytoplasmic + 23 tRNA(Ser), cytoplasmic + 14 tRNA(Thr), cytoplasmic + 24 tRNA(Asp), cytoplasmic + KLMA 10752 peptide + 11 s_1583 + 21 s_1591 in the cytoplasm. r_KLMA_10752_peptide_translation, no gene assigned.
- 547 ATP + 1094 H2O + 547 GTP + 16 Val-tRNA(Val) + 30 Ile-tRNA(Ile) + 39 Leu-tRNA(Leu) + 8 Trp-tRNA(Trp) + 7 Met-tRNA(Met) + 5 Cys-tRNA(Cys) + 9 His-tRNA(His) + 16 Tyr-tRNA(Tyr) + 8 Ala-tRNA(Ala) + 9 Asn-tRNA(Asn) + 11 Gln-tRNA(Gln) + 6 Gly-tRNA(Gly) + 14 Lys-tRNA(Lys) + 15 Phe-tRNA(Phe) + 14 Pro-tRNA(Pro) + 27 Ser-tRNA(Ser) + 20 Thr-tRNA(Thr) + 6 Asp-tRNA(Asp) + 8 s_0428 + 5 s_0748 → 1094 H+ + 547 ADP + 1094 phosphate + 547 GDP + 16 tRNA(Val), cytoplasmic + 30 tRNA(Ile), cytoplasmic + 39 tRNA(Leu), cytoplasmic + 8 tRNA(Trp), cytoplasmic + 7 tRNA(Met), cytoplasmic + 5 tRNA(Cys), cytoplasmic + 9 tRNA(His), cytoplasmic + 16 tRNA(Tyr), cytoplasmic + 8 tRNA(Ala), cytoplasmic + 9 tRNA(Asn), cytoplasmic + 11 tRNA(Gln), cytoplasmic + 6 tRNA(Gly), cytoplasmic + 14 tRNA(Lys), cytoplasmic + 15 tRNA(Phe), cytoplasmic + 14 tRNA(Pro), cytoplasmic + 27 tRNA(Ser), cytoplasmic + 20 tRNA(Thr), cytoplasmic + 6 tRNA(Asp), cytoplasmic + KLMA 10762 peptide + 8 s_1583 + 5 s_1591 in the cytoplasm. r_KLMA_10762_peptide_translation, no gene assigned.
- 1113 ATP + 2226 H2O + 1113 GTP + 35 Val-tRNA(Val) + 32 Ile-tRNA(Ile) + 48 Leu-tRNA(Leu) + 9 Trp-tRNA(Trp) + 11 Met-tRNA(Met) + 19 His-tRNA(His) + 14 Tyr-tRNA(Tyr) + 47 Ala-tRNA(Ala) + 34 Asn-tRNA(Asn) + 15 Gln-tRNA(Gln) + 39 Gly-tRNA(Gly) + 43 Lys-tRNA(Lys) + 37 Phe-tRNA(Phe) + 15 Pro-tRNA(Pro) + 43 Ser-tRNA(Ser) + 39 Thr-tRNA(Thr) + 27 Asp-tRNA(Asp) + 10 s_0428 + 39 s_0748 → 2226 H+ + 1113 ADP + 2226 phosphate + 1113 GDP + 35 tRNA(Val), cytoplasmic + 32 tRNA(Ile), cytoplasmic + 48 tRNA(Leu), cytoplasmic + 9 tRNA(Trp), cytoplasmic + 11 tRNA(Met), cytoplasmic + 19 tRNA(His), cytoplasmic + 14 tRNA(Tyr), cytoplasmic + 47 tRNA(Ala), cytoplasmic + 34 tRNA(Asn), cytoplasmic + 15 tRNA(Gln), cytoplasmic + 39 tRNA(Gly), cytoplasmic + 43 tRNA(Lys), cytoplasmic + 37 tRNA(Phe), cytoplasmic + 15 tRNA(Pro), cytoplasmic + 43 tRNA(Ser), cytoplasmic + 39 tRNA(Thr), cytoplasmic + 27 tRNA(Asp), cytoplasmic + KLMA 10763 peptide + 10 s_1583 + 39 s_1591 in the cytoplasm. r_KLMA_10763_peptide_translation, no gene assigned.
- 789 ATP + 1578 H2O + 789 GTP + 35 Val-tRNA(Val) + 33 Ile-tRNA(Ile) + 31 Leu-tRNA(Leu) + Trp-tRNA(Trp) + 7 Met-tRNA(Met) + 8 Cys-tRNA(Cys) + 11 His-tRNA(His) + 11 Tyr-tRNA(Tyr) + 29 Ala-tRNA(Ala) + 23 Asn-tRNA(Asn) + 8 Gln-tRNA(Gln) + 25 Gly-tRNA(Gly) + 27 Lys-tRNA(Lys) + 16 Phe-tRNA(Phe) + 10 Pro-tRNA(Pro) + 31 Ser-tRNA(Ser) + 17 Thr-tRNA(Thr) + 28 Asp-tRNA(Asp) + 18 s_0428 + 25 s_0748 → 1578 H+ + 789 ADP + 1578 phosphate + 789 GDP + 35 tRNA(Val), cytoplasmic + 33 tRNA(Ile), cytoplasmic + 31 tRNA(Leu), cytoplasmic + tRNA(Trp), cytoplasmic + 7 tRNA(Met), cytoplasmic + 8 tRNA(Cys), cytoplasmic + 11 tRNA(His), cytoplasmic + 11 tRNA(Tyr), cytoplasmic + 29 tRNA(Ala), cytoplasmic + 23 tRNA(Asn), cytoplasmic + 8 tRNA(Gln), cytoplasmic + 25 tRNA(Gly), cytoplasmic + 27 tRNA(Lys), cytoplasmic + 16 tRNA(Phe), cytoplasmic + 10 tRNA(Pro), cytoplasmic + 31 tRNA(Ser), cytoplasmic + 17 tRNA(Thr), cytoplasmic + 28 tRNA(Asp), cytoplasmic + KLMA 10771 peptide + 18 s_1583 + 25 s_1591 in the cytoplasm. r_KLMA_10771_peptide_translation, no gene assigned.
- 3859 ATP + 7718 H2O + 3859 GTP + 126 Val-tRNA(Val) + 113 Ile-tRNA(Ile) + 251 Leu-tRNA(Leu) + 18 Trp-tRNA(Trp) + 42 Met-tRNA(Met) + 19 Cys-tRNA(Cys) + 43 His-tRNA(His) + 46 Tyr-tRNA(Tyr) + 110 Ala-tRNA(Ala) + 121 Asn-tRNA(Asn) + 91 Gln-tRNA(Gln) + 78 Gly-tRNA(Gly) + 140 Lys-tRNA(Lys) + 62 Phe-tRNA(Phe) + 80 Pro-tRNA(Pro) + 162 Ser-tRNA(Ser) + 108 Thr-tRNA(Thr) + 117 Asp-tRNA(Asp) + 74 s_0428 + 128 s_0748 → 7718 H+ + 3859 ADP + 7718 phosphate + 3859 GDP + 126 tRNA(Val), cytoplasmic + 113 tRNA(Ile), cytoplasmic + 251 tRNA(Leu), cytoplasmic + 18 tRNA(Trp), cytoplasmic + 42 tRNA(Met), cytoplasmic + 19 tRNA(Cys), cytoplasmic + 43 tRNA(His), cytoplasmic + 46 tRNA(Tyr), cytoplasmic + 110 tRNA(Ala), cytoplasmic + 121 tRNA(Asn), cytoplasmic + 91 tRNA(Gln), cytoplasmic + 78 tRNA(Gly), cytoplasmic + 140 tRNA(Lys), cytoplasmic + 62 tRNA(Phe), cytoplasmic + 80 tRNA(Pro), cytoplasmic + 162 tRNA(Ser), cytoplasmic + 108 tRNA(Thr), cytoplasmic + 117 tRNA(Asp), cytoplasmic + KLMA 10772 peptide + 74 s_1583 + 128 s_1591 in the cytoplasm. r_KLMA_10772_peptide_translation, no gene assigned.
- 775 ATP + 1550 H2O + 775 GTP + 20 Val-tRNA(Val) + 34 Ile-tRNA(Ile) + 41 Leu-tRNA(Leu) + 5 Trp-tRNA(Trp) + 9 Met-tRNA(Met) + 8 Cys-tRNA(Cys) + 12 His-tRNA(His) + 12 Tyr-tRNA(Tyr) + 28 Ala-tRNA(Ala) + 22 Asn-tRNA(Asn) + 13 Gln-tRNA(Gln) + 18 Gly-tRNA(Gly) + 20 Lys-tRNA(Lys) + 17 Phe-tRNA(Phe) + 14 Pro-tRNA(Pro) + 30 Ser-tRNA(Ser) + 21 Thr-tRNA(Thr) + 21 Asp-tRNA(Asp) + 16 s_0428 + 26 s_0748 → 1550 H+ + 775 ADP + 1550 phosphate + 775 GDP + 20 tRNA(Val), cytoplasmic + 34 tRNA(Ile), cytoplasmic + 41 tRNA(Leu), cytoplasmic + 5 tRNA(Trp), cytoplasmic + 9 tRNA(Met), cytoplasmic + 8 tRNA(Cys), cytoplasmic + 12 tRNA(His), cytoplasmic + 12 tRNA(Tyr), cytoplasmic + 28 tRNA(Ala), cytoplasmic + 22 tRNA(Asn), cytoplasmic + 13 tRNA(Gln), cytoplasmic + 18 tRNA(Gly), cytoplasmic + 20 tRNA(Lys), cytoplasmic + 17 tRNA(Phe), cytoplasmic + 14 tRNA(Pro), cytoplasmic + 30 tRNA(Ser), cytoplasmic + 21 tRNA(Thr), cytoplasmic + 21 tRNA(Asp), cytoplasmic + KLMA 10781 peptide + 16 s_1583 + 26 s_1591 in the cytoplasm. r_KLMA_10781_peptide_translation, no gene assigned.
- 637 ATP + 1274 H2O + 637 GTP + 14 Val-tRNA(Val) + 26 Ile-tRNA(Ile) + 40 Leu-tRNA(Leu) + 12 Trp-tRNA(Trp) + 8 Met-tRNA(Met) + 5 Cys-tRNA(Cys) + 7 His-tRNA(His) + 18 Tyr-tRNA(Tyr) + 15 Ala-tRNA(Ala) + 8 Asn-tRNA(Asn) + 8 Gln-tRNA(Gln) + 23 Gly-tRNA(Gly) + 15 Lys-tRNA(Lys) + 28 Phe-tRNA(Phe) + 13 Pro-tRNA(Pro) + 21 Ser-tRNA(Ser) + 20 Thr-tRNA(Thr) + 10 Asp-tRNA(Asp) + 11 s_0428 + 16 s_0748 → 1274 H+ + 637 ADP + 1274 phosphate + 637 GDP + 14 tRNA(Val), cytoplasmic + 26 tRNA(Ile), cytoplasmic + 40 tRNA(Leu), cytoplasmic + 12 tRNA(Trp), cytoplasmic + 8 tRNA(Met), cytoplasmic + 5 tRNA(Cys), cytoplasmic + 7 tRNA(His), cytoplasmic + 18 tRNA(Tyr), cytoplasmic + 15 tRNA(Ala), cytoplasmic + 8 tRNA(Asn), cytoplasmic + 8 tRNA(Gln), cytoplasmic + 23 tRNA(Gly), cytoplasmic + 15 tRNA(Lys), cytoplasmic + 28 tRNA(Phe), cytoplasmic + 13 tRNA(Pro), cytoplasmic + 21 tRNA(Ser), cytoplasmic + 20 tRNA(Thr), cytoplasmic + 10 tRNA(Asp), cytoplasmic + KLMA 10782 peptide + 11 s_1583 + 16 s_1591 in the cytoplasm. r_KLMA_10782_peptide_translation, no gene assigned.
- 563 ATP + 1126 H2O + 563 GTP + 32 Val-tRNA(Val) + 13 Ile-tRNA(Ile) + 15 Leu-tRNA(Leu) + 5 Trp-tRNA(Trp) + 7 Met-tRNA(Met) + 4 Cys-tRNA(Cys) + 5 His-tRNA(His) + 13 Tyr-tRNA(Tyr) + 28 Ala-tRNA(Ala) + 14 Asn-tRNA(Asn) + 10 Gln-tRNA(Gln) + 22 Gly-tRNA(Gly) + 21 Lys-tRNA(Lys) + 12 Phe-tRNA(Phe) + 13 Pro-tRNA(Pro) + 18 Ser-tRNA(Ser) + 19 Thr-tRNA(Thr) + 10 Asp-tRNA(Asp) + 4 s_0428 + 16 s_0748 → 1126 H+ + 563 ADP + 1126 phosphate + 563 GDP + 32 tRNA(Val), cytoplasmic + 13 tRNA(Ile), cytoplasmic + 15 tRNA(Leu), cytoplasmic + 5 tRNA(Trp), cytoplasmic + 7 tRNA(Met), cytoplasmic + 4 tRNA(Cys), cytoplasmic + 5 tRNA(His), cytoplasmic + 13 tRNA(Tyr), cytoplasmic + 28 tRNA(Ala), cytoplasmic + 14 tRNA(Asn), cytoplasmic + 10 tRNA(Gln), cytoplasmic + 22 tRNA(Gly), cytoplasmic + 21 tRNA(Lys), cytoplasmic + 12 tRNA(Phe), cytoplasmic + 13 tRNA(Pro), cytoplasmic + 18 tRNA(Ser), cytoplasmic + 19 tRNA(Thr), cytoplasmic + 10 tRNA(Asp), cytoplasmic + KLMA 10783 peptide + 4 s_1583 + 16 s_1591 in the cytoplasm. r_KLMA_10783_peptide_translation, no gene assigned.
- 941 ATP + 1882 H2O + 941 GTP + 43 Val-tRNA(Val) + 30 Ile-tRNA(Ile) + 32 Leu-tRNA(Leu) + 4 Trp-tRNA(Trp) + 9 Met-tRNA(Met) + 5 Cys-tRNA(Cys) + 10 His-tRNA(His) + 20 Tyr-tRNA(Tyr) + 32 Ala-tRNA(Ala) + 25 Asn-tRNA(Asn) + 10 Gln-tRNA(Gln) + 46 Gly-tRNA(Gly) + 41 Lys-tRNA(Lys) + 18 Phe-tRNA(Phe) + 13 Pro-tRNA(Pro) + 27 Ser-tRNA(Ser) + 30 Thr-tRNA(Thr) + 24 Asp-tRNA(Asp) + 15 s_0428 + 36 s_0748 → 1882 H+ + 941 ADP + 1882 phosphate + 941 GDP + 43 tRNA(Val), cytoplasmic + 30 tRNA(Ile), cytoplasmic + 32 tRNA(Leu), cytoplasmic + 4 tRNA(Trp), cytoplasmic + 9 tRNA(Met), cytoplasmic + 5 tRNA(Cys), cytoplasmic + 10 tRNA(His), cytoplasmic + 20 tRNA(Tyr), cytoplasmic + 32 tRNA(Ala), cytoplasmic + 25 tRNA(Asn), cytoplasmic + 10 tRNA(Gln), cytoplasmic + 46 tRNA(Gly), cytoplasmic + 41 tRNA(Lys), cytoplasmic + 18 tRNA(Phe), cytoplasmic + 13 tRNA(Pro), cytoplasmic + 27 tRNA(Ser), cytoplasmic + 30 tRNA(Thr), cytoplasmic + 24 tRNA(Asp), cytoplasmic + KLMA 10787 peptide + 15 s_1583 + 36 s_1591 in the cytoplasm. r_KLMA_10787_peptide_translation, no gene assigned.
- 903 ATP + 1806 H2O + 903 GTP + 29 Val-tRNA(Val) + 51 Ile-tRNA(Ile) + 44 Leu-tRNA(Leu) + 15 Trp-tRNA(Trp) + 17 Met-tRNA(Met) + 14 Cys-tRNA(Cys) + 7 His-tRNA(His) + 24 Tyr-tRNA(Tyr) + 27 Ala-tRNA(Ala) + 21 Asn-tRNA(Asn) + 15 Gln-tRNA(Gln) + 22 Gly-tRNA(Gly) + 21 Lys-tRNA(Lys) + 36 Phe-tRNA(Phe) + 15 Pro-tRNA(Pro) + 29 Ser-tRNA(Ser) + 28 Thr-tRNA(Thr) + 12 Asp-tRNA(Asp) + 11 s_0428 + 13 s_0748 → 1806 H+ + 903 ADP + 1806 phosphate + 903 GDP + 29 tRNA(Val), cytoplasmic + 51 tRNA(Ile), cytoplasmic + 44 tRNA(Leu), cytoplasmic + 15 tRNA(Trp), cytoplasmic + 17 tRNA(Met), cytoplasmic + 14 tRNA(Cys), cytoplasmic + 7 tRNA(His), cytoplasmic + 24 tRNA(Tyr), cytoplasmic + 27 tRNA(Ala), cytoplasmic + 21 tRNA(Asn), cytoplasmic + 15 tRNA(Gln), cytoplasmic + 22 tRNA(Gly), cytoplasmic + 21 tRNA(Lys), cytoplasmic + 36 tRNA(Phe), cytoplasmic + 15 tRNA(Pro), cytoplasmic + 29 tRNA(Ser), cytoplasmic + 28 tRNA(Thr), cytoplasmic + 12 tRNA(Asp), cytoplasmic + KLMA 10788 peptide + 11 s_1583 + 13 s_1591 in the cytoplasm. r_KLMA_10788_peptide_translation, no gene assigned.
- 1169 ATP + 2338 H2O + 1169 GTP + 44 Val-tRNA(Val) + 47 Ile-tRNA(Ile) + 61 Leu-tRNA(Leu) + 11 Trp-tRNA(Trp) + 17 Met-tRNA(Met) + 13 Cys-tRNA(Cys) + 8 His-tRNA(His) + 15 Tyr-tRNA(Tyr) + 41 Ala-tRNA(Ala) + 28 Asn-tRNA(Asn) + 14 Gln-tRNA(Gln) + 44 Gly-tRNA(Gly) + 30 Lys-tRNA(Lys) + 35 Phe-tRNA(Phe) + 32 Pro-tRNA(Pro) + 52 Ser-tRNA(Ser) + 35 Thr-tRNA(Thr) + 14 Asp-tRNA(Asp) + 18 s_0428 + 25 s_0748 → 2338 H+ + 1169 ADP + 2338 phosphate + 1169 GDP + 44 tRNA(Val), cytoplasmic + 47 tRNA(Ile), cytoplasmic + 61 tRNA(Leu), cytoplasmic + 11 tRNA(Trp), cytoplasmic + 17 tRNA(Met), cytoplasmic + 13 tRNA(Cys), cytoplasmic + 8 tRNA(His), cytoplasmic + 15 tRNA(Tyr), cytoplasmic + 41 tRNA(Ala), cytoplasmic + 28 tRNA(Asn), cytoplasmic + 14 tRNA(Gln), cytoplasmic + 44 tRNA(Gly), cytoplasmic + 30 tRNA(Lys), cytoplasmic + 35 tRNA(Phe), cytoplasmic + 32 tRNA(Pro), cytoplasmic + 52 tRNA(Ser), cytoplasmic + 35 tRNA(Thr), cytoplasmic + 14 tRNA(Asp), cytoplasmic + KLMA 10789 peptide + 18 s_1583 + 25 s_1591 in the cytoplasm. r_KLMA_10789_peptide_translation, no gene assigned.
- 1663 ATP + 3326 H2O + 1663 GTP + 49 Val-tRNA(Val) + 49 Ile-tRNA(Ile) + 100 Leu-tRNA(Leu) + 3 Trp-tRNA(Trp) + 19 Met-tRNA(Met) + 8 Cys-tRNA(Cys) + 21 His-tRNA(His) + 23 Tyr-tRNA(Tyr) + 35 Ala-tRNA(Ala) + 50 Asn-tRNA(Asn) + 36 Gln-tRNA(Gln) + 26 Gly-tRNA(Gly) + 68 Lys-tRNA(Lys) + 34 Phe-tRNA(Phe) + 30 Pro-tRNA(Pro) + 87 Ser-tRNA(Ser) + 36 Thr-tRNA(Thr) + 62 Asp-tRNA(Asp) + 37 s_0428 + 58 s_0748 → 3326 H+ + 1663 ADP + 3326 phosphate + 1663 GDP + 49 tRNA(Val), cytoplasmic + 49 tRNA(Ile), cytoplasmic + 100 tRNA(Leu), cytoplasmic + 3 tRNA(Trp), cytoplasmic + 19 tRNA(Met), cytoplasmic + 8 tRNA(Cys), cytoplasmic + 21 tRNA(His), cytoplasmic + 23 tRNA(Tyr), cytoplasmic + 35 tRNA(Ala), cytoplasmic + 50 tRNA(Asn), cytoplasmic + 36 tRNA(Gln), cytoplasmic + 26 tRNA(Gly), cytoplasmic + 68 tRNA(Lys), cytoplasmic + 34 tRNA(Phe), cytoplasmic + 30 tRNA(Pro), cytoplasmic + 87 tRNA(Ser), cytoplasmic + 36 tRNA(Thr), cytoplasmic + 62 tRNA(Asp), cytoplasmic + KLMA 10794 peptide + 37 s_1583 + 58 s_1591 in the cytoplasm. r_KLMA_10794_peptide_translation, no gene assigned.
- 951 ATP + 1902 H2O + 951 GTP + 35 Val-tRNA(Val) + 33 Ile-tRNA(Ile) + 47 Leu-tRNA(Leu) + 3 Trp-tRNA(Trp) + 10 Met-tRNA(Met) + 5 Cys-tRNA(Cys) + 7 His-tRNA(His) + 15 Tyr-tRNA(Tyr) + 21 Ala-tRNA(Ala) + 23 Asn-tRNA(Asn) + 28 Gln-tRNA(Gln) + 32 Gly-tRNA(Gly) + 35 Lys-tRNA(Lys) + 28 Phe-tRNA(Phe) + 13 Pro-tRNA(Pro) + 40 Ser-tRNA(Ser) + 25 Thr-tRNA(Thr) + 28 Asp-tRNA(Asp) + 24 s_0428 + 23 s_0748 → 1902 H+ + 951 ADP + 1902 phosphate + 951 GDP + 35 tRNA(Val), cytoplasmic + 33 tRNA(Ile), cytoplasmic + 47 tRNA(Leu), cytoplasmic + 3 tRNA(Trp), cytoplasmic + 10 tRNA(Met), cytoplasmic + 5 tRNA(Cys), cytoplasmic + 7 tRNA(His), cytoplasmic + 15 tRNA(Tyr), cytoplasmic + 21 tRNA(Ala), cytoplasmic + 23 tRNA(Asn), cytoplasmic + 28 tRNA(Gln), cytoplasmic + 32 tRNA(Gly), cytoplasmic + 35 tRNA(Lys), cytoplasmic + 28 tRNA(Phe), cytoplasmic + 13 tRNA(Pro), cytoplasmic + 40 tRNA(Ser), cytoplasmic + 25 tRNA(Thr), cytoplasmic + 28 tRNA(Asp), cytoplasmic + KLMA 10797 peptide + 24 s_1583 + 23 s_1591 in the cytoplasm. r_KLMA_10797_peptide_translation, no gene assigned.
- 629 ATP + 1258 H2O + 629 GTP + 33 Val-tRNA(Val) + 19 Ile-tRNA(Ile) + 25 Leu-tRNA(Leu) + Trp-tRNA(Trp) + 9 Met-tRNA(Met) + 6 Cys-tRNA(Cys) + 9 His-tRNA(His) + 13 Tyr-tRNA(Tyr) + 25 Ala-tRNA(Ala) + 9 Asn-tRNA(Asn) + 18 Gln-tRNA(Gln) + 23 Gly-tRNA(Gly) + 19 Lys-tRNA(Lys) + 11 Phe-tRNA(Phe) + 13 Pro-tRNA(Pro) + 26 Ser-tRNA(Ser) + 14 Thr-tRNA(Thr) + 17 Asp-tRNA(Asp) + 12 s_0428 + 12 s_0748 → 1258 H+ + 629 ADP + 1258 phosphate + 629 GDP + 33 tRNA(Val), cytoplasmic + 19 tRNA(Ile), cytoplasmic + 25 tRNA(Leu), cytoplasmic + tRNA(Trp), cytoplasmic + 9 tRNA(Met), cytoplasmic + 6 tRNA(Cys), cytoplasmic + 9 tRNA(His), cytoplasmic + 13 tRNA(Tyr), cytoplasmic + 25 tRNA(Ala), cytoplasmic + 9 tRNA(Asn), cytoplasmic + 18 tRNA(Gln), cytoplasmic + 23 tRNA(Gly), cytoplasmic + 19 tRNA(Lys), cytoplasmic + 11 tRNA(Phe), cytoplasmic + 13 tRNA(Pro), cytoplasmic + 26 tRNA(Ser), cytoplasmic + 14 tRNA(Thr), cytoplasmic + 17 tRNA(Asp), cytoplasmic + KLMA 10804 peptide + 12 s_1583 + 12 s_1591 in the cytoplasm. r_KLMA_10804_peptide_translation, no gene assigned.
- 1463 ATP + 2926 H2O + 1463 GTP + 39 Val-tRNA(Val) + 50 Ile-tRNA(Ile) + 67 Leu-tRNA(Leu) + 6 Trp-tRNA(Trp) + 13 Met-tRNA(Met) + 10 Cys-tRNA(Cys) + 16 His-tRNA(His) + 22 Tyr-tRNA(Tyr) + 37 Ala-tRNA(Ala) + 43 Asn-tRNA(Asn) + 30 Gln-tRNA(Gln) + 34 Gly-tRNA(Gly) + 60 Lys-tRNA(Lys) + 49 Phe-tRNA(Phe) + 37 Pro-tRNA(Pro) + 55 Ser-tRNA(Ser) + 44 Thr-tRNA(Thr) + 38 Asp-tRNA(Asp) + 34 s_0428 + 47 s_0748 → 2926 H+ + 1463 ADP + 2926 phosphate + 1463 GDP + 39 tRNA(Val), cytoplasmic + 50 tRNA(Ile), cytoplasmic + 67 tRNA(Leu), cytoplasmic + 6 tRNA(Trp), cytoplasmic + 13 tRNA(Met), cytoplasmic + 10 tRNA(Cys), cytoplasmic + 16 tRNA(His), cytoplasmic + 22 tRNA(Tyr), cytoplasmic + 37 tRNA(Ala), cytoplasmic + 43 tRNA(Asn), cytoplasmic + 30 tRNA(Gln), cytoplasmic + 34 tRNA(Gly), cytoplasmic + 60 tRNA(Lys), cytoplasmic + 49 tRNA(Phe), cytoplasmic + 37 tRNA(Pro), cytoplasmic + 55 tRNA(Ser), cytoplasmic + 44 tRNA(Thr), cytoplasmic + 38 tRNA(Asp), cytoplasmic + KLMA 10807 peptide + 34 s_1583 + 47 s_1591 in the cytoplasm. r_KLMA_10807_peptide_translation, no gene assigned.
- 407 ATP + 814 H2O + 407 GTP + 14 Val-tRNA(Val) + 15 Ile-tRNA(Ile) + 22 Leu-tRNA(Leu) + 2 Trp-tRNA(Trp) + 4 Met-tRNA(Met) + 3 Cys-tRNA(Cys) + 3 His-tRNA(His) + 12 Tyr-tRNA(Tyr) + 11 Ala-tRNA(Ala) + 11 Asn-tRNA(Asn) + 14 Gln-tRNA(Gln) + 5 Gly-tRNA(Gly) + 18 Lys-tRNA(Lys) + 6 Phe-tRNA(Phe) + 5 Pro-tRNA(Pro) + 11 Ser-tRNA(Ser) + 6 Thr-tRNA(Thr) + 9 Asp-tRNA(Asp) + 12 s_0428 + 20 s_0748 → 814 H+ + 407 ADP + 814 phosphate + 407 GDP + 14 tRNA(Val), cytoplasmic + 15 tRNA(Ile), cytoplasmic + 22 tRNA(Leu), cytoplasmic + 2 tRNA(Trp), cytoplasmic + 4 tRNA(Met), cytoplasmic + 3 tRNA(Cys), cytoplasmic + 3 tRNA(His), cytoplasmic + 12 tRNA(Tyr), cytoplasmic + 11 tRNA(Ala), cytoplasmic + 11 tRNA(Asn), cytoplasmic + 14 tRNA(Gln), cytoplasmic + 5 tRNA(Gly), cytoplasmic + 18 tRNA(Lys), cytoplasmic + 6 tRNA(Phe), cytoplasmic + 5 tRNA(Pro), cytoplasmic + 11 tRNA(Ser), cytoplasmic + 6 tRNA(Thr), cytoplasmic + 9 tRNA(Asp), cytoplasmic + KLMA 10811 peptide + 12 s_1583 + 20 s_1591 in the cytoplasm. r_KLMA_10811_peptide_translation, no gene assigned.
- 423 ATP + 846 H2O + 423 GTP + 13 Val-tRNA(Val) + 15 Ile-tRNA(Ile) + 20 Leu-tRNA(Leu) + Trp-tRNA(Trp) + 6 Met-tRNA(Met) + 4 Cys-tRNA(Cys) + 5 His-tRNA(His) + 6 Tyr-tRNA(Tyr) + 9 Ala-tRNA(Ala) + 15 Asn-tRNA(Asn) + 14 Gln-tRNA(Gln) + 8 Gly-tRNA(Gly) + 14 Lys-tRNA(Lys) + 15 Phe-tRNA(Phe) + 14 Pro-tRNA(Pro) + 13 Ser-tRNA(Ser) + 9 Thr-tRNA(Thr) + 8 Asp-tRNA(Asp) + 6 s_0428 + 16 s_0748 → 846 H+ + 423 ADP + 846 phosphate + 423 GDP + 13 tRNA(Val), cytoplasmic + 15 tRNA(Ile), cytoplasmic + 20 tRNA(Leu), cytoplasmic + tRNA(Trp), cytoplasmic + 6 tRNA(Met), cytoplasmic + 4 tRNA(Cys), cytoplasmic + 5 tRNA(His), cytoplasmic + 6 tRNA(Tyr), cytoplasmic + 9 tRNA(Ala), cytoplasmic + 15 tRNA(Asn), cytoplasmic + 14 tRNA(Gln), cytoplasmic + 8 tRNA(Gly), cytoplasmic + 14 tRNA(Lys), cytoplasmic + 15 tRNA(Phe), cytoplasmic + 14 tRNA(Pro), cytoplasmic + 13 tRNA(Ser), cytoplasmic + 9 tRNA(Thr), cytoplasmic + 8 tRNA(Asp), cytoplasmic + KLMA 10818 peptide + 6 s_1583 + 16 s_1591 in the cytoplasm. r_KLMA_10818_peptide_translation, no gene assigned.
- 887 ATP + 1774 H2O + 887 GTP + 30 Val-tRNA(Val) + 34 Ile-tRNA(Ile) + 41 Leu-tRNA(Leu) + 8 Trp-tRNA(Trp) + 9 Met-tRNA(Met) + 7 Cys-tRNA(Cys) + 14 His-tRNA(His) + 20 Tyr-tRNA(Tyr) + 31 Ala-tRNA(Ala) + 20 Asn-tRNA(Asn) + 16 Gln-tRNA(Gln) + 28 Gly-tRNA(Gly) + 30 Lys-tRNA(Lys) + 21 Phe-tRNA(Phe) + 11 Pro-tRNA(Pro) + 34 Ser-tRNA(Ser) + 20 Thr-tRNA(Thr) + 22 Asp-tRNA(Asp) + 14 s_0428 + 33 s_0748 → 1774 H+ + 887 ADP + 1774 phosphate + 887 GDP + 30 tRNA(Val), cytoplasmic + 34 tRNA(Ile), cytoplasmic + 41 tRNA(Leu), cytoplasmic + 8 tRNA(Trp), cytoplasmic + 9 tRNA(Met), cytoplasmic + 7 tRNA(Cys), cytoplasmic + 14 tRNA(His), cytoplasmic + 20 tRNA(Tyr), cytoplasmic + 31 tRNA(Ala), cytoplasmic + 20 tRNA(Asn), cytoplasmic + 16 tRNA(Gln), cytoplasmic + 28 tRNA(Gly), cytoplasmic + 30 tRNA(Lys), cytoplasmic + 21 tRNA(Phe), cytoplasmic + 11 tRNA(Pro), cytoplasmic + 34 tRNA(Ser), cytoplasmic + 20 tRNA(Thr), cytoplasmic + 22 tRNA(Asp), cytoplasmic + KLMA 10819 peptide + 14 s_1583 + 33 s_1591 in the cytoplasm. r_KLMA_10819_peptide_translation, no gene assigned.
- 1097 ATP + 2194 H2O + 1097 GTP + 40 Val-tRNA(Val) + 63 Ile-tRNA(Ile) + 56 Leu-tRNA(Leu) + 12 Trp-tRNA(Trp) + 13 Met-tRNA(Met) + 7 Cys-tRNA(Cys) + 8 His-tRNA(His) + 25 Tyr-tRNA(Tyr) + 37 Ala-tRNA(Ala) + 31 Asn-tRNA(Asn) + 15 Gln-tRNA(Gln) + 23 Gly-tRNA(Gly) + 32 Lys-tRNA(Lys) + 32 Phe-tRNA(Phe) + 15 Pro-tRNA(Pro) + 44 Ser-tRNA(Ser) + 38 Thr-tRNA(Thr) + 19 Asp-tRNA(Asp) + 18 s_0428 + 20 s_0748 → 2194 H+ + 1097 ADP + 2194 phosphate + 1097 GDP + 40 tRNA(Val), cytoplasmic + 63 tRNA(Ile), cytoplasmic + 56 tRNA(Leu), cytoplasmic + 12 tRNA(Trp), cytoplasmic + 13 tRNA(Met), cytoplasmic + 7 tRNA(Cys), cytoplasmic + 8 tRNA(His), cytoplasmic + 25 tRNA(Tyr), cytoplasmic + 37 tRNA(Ala), cytoplasmic + 31 tRNA(Asn), cytoplasmic + 15 tRNA(Gln), cytoplasmic + 23 tRNA(Gly), cytoplasmic + 32 tRNA(Lys), cytoplasmic + 32 tRNA(Phe), cytoplasmic + 15 tRNA(Pro), cytoplasmic + 44 tRNA(Ser), cytoplasmic + 38 tRNA(Thr), cytoplasmic + 19 tRNA(Asp), cytoplasmic + KLMA 10831 peptide + 18 s_1583 + 20 s_1591 in the cytoplasm. r_KLMA_10831_peptide_translation, no gene assigned.
- 633 ATP + 1266 H2O + 633 GTP + 20 Val-tRNA(Val) + 22 Ile-tRNA(Ile) + 28 Leu-tRNA(Leu) + 10 Met-tRNA(Met) + 4 Cys-tRNA(Cys) + 4 His-tRNA(His) + 12 Tyr-tRNA(Tyr) + 20 Ala-tRNA(Ala) + 17 Asn-tRNA(Asn) + 11 Gln-tRNA(Gln) + 27 Gly-tRNA(Gly) + 23 Lys-tRNA(Lys) + 19 Phe-tRNA(Phe) + 17 Pro-tRNA(Pro) + 22 Ser-tRNA(Ser) + 15 Thr-tRNA(Thr) + 15 Asp-tRNA(Asp) + 10 s_0428 + 20 s_0748 → 1266 H+ + 633 ADP + 1266 phosphate + 633 GDP + 20 tRNA(Val), cytoplasmic + 22 tRNA(Ile), cytoplasmic + 28 tRNA(Leu), cytoplasmic + 10 tRNA(Met), cytoplasmic + 4 tRNA(Cys), cytoplasmic + 4 tRNA(His), cytoplasmic + 12 tRNA(Tyr), cytoplasmic + 20 tRNA(Ala), cytoplasmic + 17 tRNA(Asn), cytoplasmic + 11 tRNA(Gln), cytoplasmic + 27 tRNA(Gly), cytoplasmic + 23 tRNA(Lys), cytoplasmic + 19 tRNA(Phe), cytoplasmic + 17 tRNA(Pro), cytoplasmic + 22 tRNA(Ser), cytoplasmic + 15 tRNA(Thr), cytoplasmic + 15 tRNA(Asp), cytoplasmic + KLMA 10832 peptide + 10 s_1583 + 20 s_1591 in the cytoplasm. r_KLMA_10832_peptide_translation, no gene assigned.
- 967 ATP + 1934 H2O + 967 GTP + 23 Val-tRNA(Val) + 16 Ile-tRNA(Ile) + 51 Leu-tRNA(Leu) + 5 Trp-tRNA(Trp) + 8 Met-tRNA(Met) + 9 Cys-tRNA(Cys) + 12 His-tRNA(His) + 31 Tyr-tRNA(Tyr) + 28 Ala-tRNA(Ala) + 40 Asn-tRNA(Asn) + 18 Gln-tRNA(Gln) + 27 Gly-tRNA(Gly) + 30 Lys-tRNA(Lys) + 27 Phe-tRNA(Phe) + 15 Pro-tRNA(Pro) + 53 Ser-tRNA(Ser) + 25 Thr-tRNA(Thr) + 21 Asp-tRNA(Asp) + 9 s_0428 + 35 s_0748 → 1934 H+ + 967 ADP + 1934 phosphate + 967 GDP + 23 tRNA(Val), cytoplasmic + 16 tRNA(Ile), cytoplasmic + 51 tRNA(Leu), cytoplasmic + 5 tRNA(Trp), cytoplasmic + 8 tRNA(Met), cytoplasmic + 9 tRNA(Cys), cytoplasmic + 12 tRNA(His), cytoplasmic + 31 tRNA(Tyr), cytoplasmic + 28 tRNA(Ala), cytoplasmic + 40 tRNA(Asn), cytoplasmic + 18 tRNA(Gln), cytoplasmic + 27 tRNA(Gly), cytoplasmic + 30 tRNA(Lys), cytoplasmic + 27 tRNA(Phe), cytoplasmic + 15 tRNA(Pro), cytoplasmic + 53 tRNA(Ser), cytoplasmic + 25 tRNA(Thr), cytoplasmic + 21 tRNA(Asp), cytoplasmic + KLMA 10834 peptide + 9 s_1583 + 35 s_1591 in the cytoplasm. r_KLMA_10834_peptide_translation, no gene assigned.
- 1041 ATP + 2082 H2O + 1041 GTP + 38 Val-tRNA(Val) + 34 Ile-tRNA(Ile) + 46 Leu-tRNA(Leu) + 15 Trp-tRNA(Trp) + 19 Met-tRNA(Met) + 13 Cys-tRNA(Cys) + 8 His-tRNA(His) + 24 Tyr-tRNA(Tyr) + 50 Ala-tRNA(Ala) + 25 Asn-tRNA(Asn) + 7 Gln-tRNA(Gln) + 49 Gly-tRNA(Gly) + 16 Lys-tRNA(Lys) + 37 Phe-tRNA(Phe) + 16 Pro-tRNA(Pro) + 45 Ser-tRNA(Ser) + 30 Thr-tRNA(Thr) + 13 Asp-tRNA(Asp) + 16 s_0428 + 19 s_0748 → 2082 H+ + 1041 ADP + 2082 phosphate + 1041 GDP + 38 tRNA(Val), cytoplasmic + 34 tRNA(Ile), cytoplasmic + 46 tRNA(Leu), cytoplasmic + 15 tRNA(Trp), cytoplasmic + 19 tRNA(Met), cytoplasmic + 13 tRNA(Cys), cytoplasmic + 8 tRNA(His), cytoplasmic + 24 tRNA(Tyr), cytoplasmic + 50 tRNA(Ala), cytoplasmic + 25 tRNA(Asn), cytoplasmic + 7 tRNA(Gln), cytoplasmic + 49 tRNA(Gly), cytoplasmic + 16 tRNA(Lys), cytoplasmic + 37 tRNA(Phe), cytoplasmic + 16 tRNA(Pro), cytoplasmic + 45 tRNA(Ser), cytoplasmic + 30 tRNA(Thr), cytoplasmic + 13 tRNA(Asp), cytoplasmic + KLMA 10836 peptide + 16 s_1583 + 19 s_1591 in the cytoplasm. r_KLMA_10836_peptide_translation, no gene assigned.
- 1589 ATP + 3178 H2O + 1589 GTP + 66 Val-tRNA(Val) + 65 Ile-tRNA(Ile) + 66 Leu-tRNA(Leu) + 25 Trp-tRNA(Trp) + 19 Met-tRNA(Met) + 11 Cys-tRNA(Cys) + 16 His-tRNA(His) + 45 Tyr-tRNA(Tyr) + 54 Ala-tRNA(Ala) + 44 Asn-tRNA(Asn) + 23 Gln-tRNA(Gln) + 47 Gly-tRNA(Gly) + 40 Lys-tRNA(Lys) + 61 Phe-tRNA(Phe) + 40 Pro-tRNA(Pro) + 59 Ser-tRNA(Ser) + 40 Thr-tRNA(Thr) + 32 Asp-tRNA(Asp) + 21 s_0428 + 20 s_0748 → 3178 H+ + 1589 ADP + 3178 phosphate + 1589 GDP + 66 tRNA(Val), cytoplasmic + 65 tRNA(Ile), cytoplasmic + 66 tRNA(Leu), cytoplasmic + 25 tRNA(Trp), cytoplasmic + 19 tRNA(Met), cytoplasmic + 11 tRNA(Cys), cytoplasmic + 16 tRNA(His), cytoplasmic + 45 tRNA(Tyr), cytoplasmic + 54 tRNA(Ala), cytoplasmic + 44 tRNA(Asn), cytoplasmic + 23 tRNA(Gln), cytoplasmic + 47 tRNA(Gly), cytoplasmic + 40 tRNA(Lys), cytoplasmic + 61 tRNA(Phe), cytoplasmic + 40 tRNA(Pro), cytoplasmic + 59 tRNA(Ser), cytoplasmic + 40 tRNA(Thr), cytoplasmic + 32 tRNA(Asp), cytoplasmic + KLMA 20004 peptide + 21 s_1583 + 20 s_1591 in the cytoplasm. r_KLMA_20004_peptide_translation, no gene assigned.
- 839 ATP + 1678 H2O + 839 GTP + 25 Val-tRNA(Val) + 33 Ile-tRNA(Ile) + 38 Leu-tRNA(Leu) + 10 Met-tRNA(Met) + 5 Cys-tRNA(Cys) + 13 His-tRNA(His) + 16 Tyr-tRNA(Tyr) + 40 Ala-tRNA(Ala) + 25 Asn-tRNA(Asn) + 13 Gln-tRNA(Gln) + 30 Gly-tRNA(Gly) + 30 Lys-tRNA(Lys) + 13 Phe-tRNA(Phe) + 20 Pro-tRNA(Pro) + 20 Ser-tRNA(Ser) + 27 Thr-tRNA(Thr) + 18 Asp-tRNA(Asp) + 14 s_0428 + 29 s_0748 → 1678 H+ + 839 ADP + 1678 phosphate + 839 GDP + 25 tRNA(Val), cytoplasmic + 33 tRNA(Ile), cytoplasmic + 38 tRNA(Leu), cytoplasmic + 10 tRNA(Met), cytoplasmic + 5 tRNA(Cys), cytoplasmic + 13 tRNA(His), cytoplasmic + 16 tRNA(Tyr), cytoplasmic + 40 tRNA(Ala), cytoplasmic + 25 tRNA(Asn), cytoplasmic + 13 tRNA(Gln), cytoplasmic + 30 tRNA(Gly), cytoplasmic + 30 tRNA(Lys), cytoplasmic + 13 tRNA(Phe), cytoplasmic + 20 tRNA(Pro), cytoplasmic + 20 tRNA(Ser), cytoplasmic + 27 tRNA(Thr), cytoplasmic + 18 tRNA(Asp), cytoplasmic + KLMA 20005 peptide + 14 s_1583 + 29 s_1591 in the cytoplasm. r_KLMA_20005_peptide_translation, no gene assigned.
- 1481 ATP + 2962 H2O + 1481 GTP + 40 Val-tRNA(Val) + 57 Ile-tRNA(Ile) + 66 Leu-tRNA(Leu) + 23 Trp-tRNA(Trp) + 13 Met-tRNA(Met) + 14 Cys-tRNA(Cys) + 20 His-tRNA(His) + 41 Tyr-tRNA(Tyr) + 41 Ala-tRNA(Ala) + 36 Asn-tRNA(Asn) + 20 Gln-tRNA(Gln) + 38 Gly-tRNA(Gly) + 44 Lys-tRNA(Lys) + 40 Phe-tRNA(Phe) + 33 Pro-tRNA(Pro) + 59 Ser-tRNA(Ser) + 47 Thr-tRNA(Thr) + 37 Asp-tRNA(Asp) + 43 s_0428 + 28 s_0748 → 2962 H+ + 1481 ADP + 2962 phosphate + 1481 GDP + 40 tRNA(Val), cytoplasmic + 57 tRNA(Ile), cytoplasmic + 66 tRNA(Leu), cytoplasmic + 23 tRNA(Trp), cytoplasmic + 13 tRNA(Met), cytoplasmic + 14 tRNA(Cys), cytoplasmic + 20 tRNA(His), cytoplasmic + 41 tRNA(Tyr), cytoplasmic + 41 tRNA(Ala), cytoplasmic + 36 tRNA(Asn), cytoplasmic + 20 tRNA(Gln), cytoplasmic + 38 tRNA(Gly), cytoplasmic + 44 tRNA(Lys), cytoplasmic + 40 tRNA(Phe), cytoplasmic + 33 tRNA(Pro), cytoplasmic + 59 tRNA(Ser), cytoplasmic + 47 tRNA(Thr), cytoplasmic + 37 tRNA(Asp), cytoplasmic + KLMA 20008 peptide + 43 s_1583 + 28 s_1591 in the cytoplasm. r_KLMA_20008_peptide_translation, no gene assigned.
- 555 ATP + 1110 H2O + 555 GTP + 16 Val-tRNA(Val) + 16 Ile-tRNA(Ile) + 29 Leu-tRNA(Leu) + 5 Trp-tRNA(Trp) + 5 Met-tRNA(Met) + Cys-tRNA(Cys) + 6 His-tRNA(His) + 7 Tyr-tRNA(Tyr) + 25 Ala-tRNA(Ala) + 9 Asn-tRNA(Asn) + 9 Gln-tRNA(Gln) + 27 Gly-tRNA(Gly) + 9 Lys-tRNA(Lys) + 30 Phe-tRNA(Phe) + 11 Pro-tRNA(Pro) + 19 Ser-tRNA(Ser) + 22 Thr-tRNA(Thr) + 8 Asp-tRNA(Asp) + 10 s_0428 + 13 s_0748 → 1110 H+ + 555 ADP + 1110 phosphate + 555 GDP + 16 tRNA(Val), cytoplasmic + 16 tRNA(Ile), cytoplasmic + 29 tRNA(Leu), cytoplasmic + 5 tRNA(Trp), cytoplasmic + 5 tRNA(Met), cytoplasmic + tRNA(Cys), cytoplasmic + 6 tRNA(His), cytoplasmic + 7 tRNA(Tyr), cytoplasmic + 25 tRNA(Ala), cytoplasmic + 9 tRNA(Asn), cytoplasmic + 9 tRNA(Gln), cytoplasmic + 27 tRNA(Gly), cytoplasmic + 9 tRNA(Lys), cytoplasmic + 30 tRNA(Phe), cytoplasmic + 11 tRNA(Pro), cytoplasmic + 19 tRNA(Ser), cytoplasmic + 22 tRNA(Thr), cytoplasmic + 8 tRNA(Asp), cytoplasmic + KLMA 20009 peptide + 10 s_1583 + 13 s_1591 in the cytoplasm. r_KLMA_20009_peptide_translation, no gene assigned.
- 1769 ATP + 3538 H2O + 1769 GTP + 55 Val-tRNA(Val) + 56 Ile-tRNA(Ile) + 87 Leu-tRNA(Leu) + 20 Trp-tRNA(Trp) + 18 Met-tRNA(Met) + 11 Cys-tRNA(Cys) + 16 His-tRNA(His) + 32 Tyr-tRNA(Tyr) + 54 Ala-tRNA(Ala) + 43 Asn-tRNA(Asn) + 38 Gln-tRNA(Gln) + 48 Gly-tRNA(Gly) + 68 Lys-tRNA(Lys) + 31 Phe-tRNA(Phe) + 37 Pro-tRNA(Pro) + 72 Ser-tRNA(Ser) + 46 Thr-tRNA(Thr) + 54 Asp-tRNA(Asp) + 38 s_0428 + 60 s_0748 → 3538 H+ + 1769 ADP + 3538 phosphate + 1769 GDP + 55 tRNA(Val), cytoplasmic + 56 tRNA(Ile), cytoplasmic + 87 tRNA(Leu), cytoplasmic + 20 tRNA(Trp), cytoplasmic + 18 tRNA(Met), cytoplasmic + 11 tRNA(Cys), cytoplasmic + 16 tRNA(His), cytoplasmic + 32 tRNA(Tyr), cytoplasmic + 54 tRNA(Ala), cytoplasmic + 43 tRNA(Asn), cytoplasmic + 38 tRNA(Gln), cytoplasmic + 48 tRNA(Gly), cytoplasmic + 68 tRNA(Lys), cytoplasmic + 31 tRNA(Phe), cytoplasmic + 37 tRNA(Pro), cytoplasmic + 72 tRNA(Ser), cytoplasmic + 46 tRNA(Thr), cytoplasmic + 54 tRNA(Asp), cytoplasmic + KLMA 20023 peptide + 38 s_1583 + 60 s_1591 in the cytoplasm. r_KLMA_20023_peptide_translation, no gene assigned.
- 987 ATP + 1974 H2O + 987 GTP + 32 Val-tRNA(Val) + 23 Ile-tRNA(Ile) + 66 Leu-tRNA(Leu) + 11 Trp-tRNA(Trp) + 14 Met-tRNA(Met) + Cys-tRNA(Cys) + 9 His-tRNA(His) + 9 Tyr-tRNA(Tyr) + 43 Ala-tRNA(Ala) + 17 Asn-tRNA(Asn) + 13 Gln-tRNA(Gln) + 38 Gly-tRNA(Gly) + 36 Lys-tRNA(Lys) + 26 Phe-tRNA(Phe) + 21 Pro-tRNA(Pro) + 41 Ser-tRNA(Ser) + 34 Thr-tRNA(Thr) + 9 Asp-tRNA(Asp) + 26 s_0428 + 24 s_0748 → 1974 H+ + 987 ADP + 1974 phosphate + 987 GDP + 32 tRNA(Val), cytoplasmic + 23 tRNA(Ile), cytoplasmic + 66 tRNA(Leu), cytoplasmic + 11 tRNA(Trp), cytoplasmic + 14 tRNA(Met), cytoplasmic + tRNA(Cys), cytoplasmic + 9 tRNA(His), cytoplasmic + 9 tRNA(Tyr), cytoplasmic + 43 tRNA(Ala), cytoplasmic + 17 tRNA(Asn), cytoplasmic + 13 tRNA(Gln), cytoplasmic + 38 tRNA(Gly), cytoplasmic + 36 tRNA(Lys), cytoplasmic + 26 tRNA(Phe), cytoplasmic + 21 tRNA(Pro), cytoplasmic + 41 tRNA(Ser), cytoplasmic + 34 tRNA(Thr), cytoplasmic + 9 tRNA(Asp), cytoplasmic + KLMA 20033 peptide + 26 s_1583 + 24 s_1591 in the cytoplasm. r_KLMA_20033_peptide_translation, no gene assigned.
- 1049 ATP + 2098 H2O + 1049 GTP + 40 Val-tRNA(Val) + 31 Ile-tRNA(Ile) + 44 Leu-tRNA(Leu) + 5 Trp-tRNA(Trp) + 12 Met-tRNA(Met) + 4 Cys-tRNA(Cys) + 17 His-tRNA(His) + 15 Tyr-tRNA(Tyr) + 38 Ala-tRNA(Ala) + 25 Asn-tRNA(Asn) + 16 Gln-tRNA(Gln) + 35 Gly-tRNA(Gly) + 29 Lys-tRNA(Lys) + 21 Phe-tRNA(Phe) + 34 Pro-tRNA(Pro) + 34 Ser-tRNA(Ser) + 30 Thr-tRNA(Thr) + 34 Asp-tRNA(Asp) + 27 s_0428 + 33 s_0748 → 2098 H+ + 1049 ADP + 2098 phosphate + 1049 GDP + 40 tRNA(Val), cytoplasmic + 31 tRNA(Ile), cytoplasmic + 44 tRNA(Leu), cytoplasmic + 5 tRNA(Trp), cytoplasmic + 12 tRNA(Met), cytoplasmic + 4 tRNA(Cys), cytoplasmic + 17 tRNA(His), cytoplasmic + 15 tRNA(Tyr), cytoplasmic + 38 tRNA(Ala), cytoplasmic + 25 tRNA(Asn), cytoplasmic + 16 tRNA(Gln), cytoplasmic + 35 tRNA(Gly), cytoplasmic + 29 tRNA(Lys), cytoplasmic + 21 tRNA(Phe), cytoplasmic + 34 tRNA(Pro), cytoplasmic + 34 tRNA(Ser), cytoplasmic + 30 tRNA(Thr), cytoplasmic + 34 tRNA(Asp), cytoplasmic + KLMA 20042 peptide + 27 s_1583 + 33 s_1591 in the cytoplasm. r_KLMA_20042_peptide_translation, no gene assigned.
- 729 ATP + 1458 H2O + 729 GTP + 19 Val-tRNA(Val) + 23 Ile-tRNA(Ile) + 45 Leu-tRNA(Leu) + 2 Trp-tRNA(Trp) + 11 Met-tRNA(Met) + 4 Cys-tRNA(Cys) + 7 His-tRNA(His) + 8 Tyr-tRNA(Tyr) + 22 Ala-tRNA(Ala) + 12 Asn-tRNA(Asn) + 23 Gln-tRNA(Gln) + 24 Gly-tRNA(Gly) + 24 Lys-tRNA(Lys) + 15 Phe-tRNA(Phe) + 20 Pro-tRNA(Pro) + 24 Ser-tRNA(Ser) + 23 Thr-tRNA(Thr) + 20 Asp-tRNA(Asp) + 17 s_0428 + 21 s_0748 → 1458 H+ + 729 ADP + 1458 phosphate + 729 GDP + 19 tRNA(Val), cytoplasmic + 23 tRNA(Ile), cytoplasmic + 45 tRNA(Leu), cytoplasmic + 2 tRNA(Trp), cytoplasmic + 11 tRNA(Met), cytoplasmic + 4 tRNA(Cys), cytoplasmic + 7 tRNA(His), cytoplasmic + 8 tRNA(Tyr), cytoplasmic + 22 tRNA(Ala), cytoplasmic + 12 tRNA(Asn), cytoplasmic + 23 tRNA(Gln), cytoplasmic + 24 tRNA(Gly), cytoplasmic + 24 tRNA(Lys), cytoplasmic + 15 tRNA(Phe), cytoplasmic + 20 tRNA(Pro), cytoplasmic + 24 tRNA(Ser), cytoplasmic + 23 tRNA(Thr), cytoplasmic + 20 tRNA(Asp), cytoplasmic + KLMA 20043 peptide + 17 s_1583 + 21 s_1591 in the cytoplasm. r_KLMA_20043_peptide_translation, no gene assigned.
- 1421 ATP + 2842 H2O + 1421 GTP + 62 Val-tRNA(Val) + 40 Ile-tRNA(Ile) + 62 Leu-tRNA(Leu) + 5 Trp-tRNA(Trp) + 12 Met-tRNA(Met) + 5 Cys-tRNA(Cys) + 19 His-tRNA(His) + 19 Tyr-tRNA(Tyr) + 62 Ala-tRNA(Ala) + 22 Asn-tRNA(Asn) + 30 Gln-tRNA(Gln) + 70 Gly-tRNA(Gly) + 42 Lys-tRNA(Lys) + 28 Phe-tRNA(Phe) + 31 Pro-tRNA(Pro) + 47 Ser-tRNA(Ser) + 38 Thr-tRNA(Thr) + 37 Asp-tRNA(Asp) + 31 s_0428 + 48 s_0748 → 2842 H+ + 1421 ADP + 2842 phosphate + 1421 GDP + 62 tRNA(Val), cytoplasmic + 40 tRNA(Ile), cytoplasmic + 62 tRNA(Leu), cytoplasmic + 5 tRNA(Trp), cytoplasmic + 12 tRNA(Met), cytoplasmic + 5 tRNA(Cys), cytoplasmic + 19 tRNA(His), cytoplasmic + 19 tRNA(Tyr), cytoplasmic + 62 tRNA(Ala), cytoplasmic + 22 tRNA(Asn), cytoplasmic + 30 tRNA(Gln), cytoplasmic + 70 tRNA(Gly), cytoplasmic + 42 tRNA(Lys), cytoplasmic + 28 tRNA(Phe), cytoplasmic + 31 tRNA(Pro), cytoplasmic + 47 tRNA(Ser), cytoplasmic + 38 tRNA(Thr), cytoplasmic + 37 tRNA(Asp), cytoplasmic + KLMA 20046 peptide + 31 s_1583 + 48 s_1591 in the cytoplasm. r_KLMA_20046_peptide_translation, no gene assigned.
- 1503 ATP + 3006 H2O + 1503 GTP + 43 Val-tRNA(Val) + 44 Ile-tRNA(Ile) + 74 Leu-tRNA(Leu) + 15 Trp-tRNA(Trp) + 15 Met-tRNA(Met) + 5 Cys-tRNA(Cys) + 20 His-tRNA(His) + 31 Tyr-tRNA(Tyr) + 31 Ala-tRNA(Ala) + 50 Asn-tRNA(Asn) + 34 Gln-tRNA(Gln) + 38 Gly-tRNA(Gly) + 52 Lys-tRNA(Lys) + 41 Phe-tRNA(Phe) + 31 Pro-tRNA(Pro) + 58 Ser-tRNA(Ser) + 29 Thr-tRNA(Thr) + 54 Asp-tRNA(Asp) + 25 s_0428 + 61 s_0748 → 3006 H+ + 1503 ADP + 3006 phosphate + 1503 GDP + 43 tRNA(Val), cytoplasmic + 44 tRNA(Ile), cytoplasmic + 74 tRNA(Leu), cytoplasmic + 15 tRNA(Trp), cytoplasmic + 15 tRNA(Met), cytoplasmic + 5 tRNA(Cys), cytoplasmic + 20 tRNA(His), cytoplasmic + 31 tRNA(Tyr), cytoplasmic + 31 tRNA(Ala), cytoplasmic + 50 tRNA(Asn), cytoplasmic + 34 tRNA(Gln), cytoplasmic + 38 tRNA(Gly), cytoplasmic + 52 tRNA(Lys), cytoplasmic + 41 tRNA(Phe), cytoplasmic + 31 tRNA(Pro), cytoplasmic + 58 tRNA(Ser), cytoplasmic + 29 tRNA(Thr), cytoplasmic + 54 tRNA(Asp), cytoplasmic + KLMA 20048 peptide + 25 s_1583 + 61 s_1591 in the cytoplasm. r_KLMA_20048_peptide_translation, no gene assigned.
- 691 ATP + 1382 H2O + 691 GTP + 11 Val-tRNA(Val) + 21 Ile-tRNA(Ile) + 25 Leu-tRNA(Leu) + 5 Trp-tRNA(Trp) + 12 Met-tRNA(Met) + 3 Cys-tRNA(Cys) + 14 His-tRNA(His) + 20 Tyr-tRNA(Tyr) + 17 Ala-tRNA(Ala) + 17 Asn-tRNA(Asn) + 18 Gln-tRNA(Gln) + 18 Gly-tRNA(Gly) + 32 Lys-tRNA(Lys) + 15 Phe-tRNA(Phe) + 12 Pro-tRNA(Pro) + 22 Ser-tRNA(Ser) + 10 Thr-tRNA(Thr) + 29 Asp-tRNA(Asp) + 15 s_0428 + 29 s_0748 → 1382 H+ + 691 ADP + 1382 phosphate + 691 GDP + 11 tRNA(Val), cytoplasmic + 21 tRNA(Ile), cytoplasmic + 25 tRNA(Leu), cytoplasmic + 5 tRNA(Trp), cytoplasmic + 12 tRNA(Met), cytoplasmic + 3 tRNA(Cys), cytoplasmic + 14 tRNA(His), cytoplasmic + 20 tRNA(Tyr), cytoplasmic + 17 tRNA(Ala), cytoplasmic + 17 tRNA(Asn), cytoplasmic + 18 tRNA(Gln), cytoplasmic + 18 tRNA(Gly), cytoplasmic + 32 tRNA(Lys), cytoplasmic + 15 tRNA(Phe), cytoplasmic + 12 tRNA(Pro), cytoplasmic + 22 tRNA(Ser), cytoplasmic + 10 tRNA(Thr), cytoplasmic + 29 tRNA(Asp), cytoplasmic + KLMA 20050 peptide + 15 s_1583 + 29 s_1591 in the cytoplasm. r_KLMA_20050_peptide_translation, no gene assigned.
- 617 ATP + 1234 H2O + 617 GTP + 21 Val-tRNA(Val) + 15 Ile-tRNA(Ile) + 29 Leu-tRNA(Leu) + 4 Trp-tRNA(Trp) + 6 Met-tRNA(Met) + 4 Cys-tRNA(Cys) + 7 His-tRNA(His) + 17 Tyr-tRNA(Tyr) + 18 Ala-tRNA(Ala) + 16 Asn-tRNA(Asn) + 7 Gln-tRNA(Gln) + 13 Gly-tRNA(Gly) + 34 Lys-tRNA(Lys) + 14 Phe-tRNA(Phe) + 13 Pro-tRNA(Pro) + 21 Ser-tRNA(Ser) + 27 Thr-tRNA(Thr) + 25 Asp-tRNA(Asp) + 6 s_0428 + 11 s_0748 → 1234 H+ + 617 ADP + 1234 phosphate + 617 GDP + 21 tRNA(Val), cytoplasmic + 15 tRNA(Ile), cytoplasmic + 29 tRNA(Leu), cytoplasmic + 4 tRNA(Trp), cytoplasmic + 6 tRNA(Met), cytoplasmic + 4 tRNA(Cys), cytoplasmic + 7 tRNA(His), cytoplasmic + 17 tRNA(Tyr), cytoplasmic + 18 tRNA(Ala), cytoplasmic + 16 tRNA(Asn), cytoplasmic + 7 tRNA(Gln), cytoplasmic + 13 tRNA(Gly), cytoplasmic + 34 tRNA(Lys), cytoplasmic + 14 tRNA(Phe), cytoplasmic + 13 tRNA(Pro), cytoplasmic + 21 tRNA(Ser), cytoplasmic + 27 tRNA(Thr), cytoplasmic + 25 tRNA(Asp), cytoplasmic + KLMA 20057 peptide + 6 s_1583 + 11 s_1591 in the cytoplasm. r_KLMA_20057_peptide_translation, no gene assigned.